GCA_030284685.1 (dienerlab/2026_strain_course): D-phenylglycine degradation
Organism: an organism or community that the file does not name
6 reactions and 1 gene.

reaction | equation | compartment | EC | gene rule | PMID
4-hydroxybenzaldehyde:NAD+ oxidoreductase | H2O + NAD + p-Hydroxybenzaldehyde <=> 2 H+ + NADH + 4-Hydroxybenzoate | cytosol | 1.2.1.28 | JASUZV010000005_1_59 | -
Benzaldehyde:NAD+ oxidoreductase | H2O + NAD + Benzaldehyde <=> 2 H+ + NADH + Benzoate | cytosol | 1.2.1.28 | JASUZV010000005_1_59 | -
p-Methylbenzaldehyde:NADP+ oxidoreductase | H2O + NADP + p-Tolualdehyde <=> 2 H+ + NADPH + Toluate | cytosol | 1.2.1.28 | - | -
rxn03934 | H2O + NADP + o-Tolualdehyde <=> 2 H+ + NADPH + o-Toluate | cytosol | 1.2.1.28 | - | -
rxn03935 | H2O + NADP + m-Tolualdehyde <=> 2 H+ + NADPH + m-toluate | cytosol | 1.2.1.28 | - | -
3-hydroxybenzaldehyde:NAD+ oxidoreductase | H2O + NAD + 3-Hydroxybenzaldehyde <=> 2 H+ + NADH + 3-Hydroxybenzoate | cytosol | 1.2.1.28 | JASUZV010000005_1_59 | -